One subsystem of AGORA2 Streptococcus agalactiae GB00012, a genome-scale metabolic model of Streptococcus agalactiae GB00012, version 2.01: 474 reactions and 127 genes (part 1 of 3).

1. Transport of D-Glucuronate (in),1-hydroxy S-ibuprofen-glucuronide
   1-hydroxy S-ibuprofen-glucuronide [extracellular space] -> 1-hydroxy S-ibuprofen-glucuronide [cytosol]
   Genes: 1154893.3.202_58.peg

2. beta-glucuronidase reaction product export,1-hydroxy S-ibuprofen
   1-hydroxy S-ibuprofen [cytosol] -> 1-hydroxy S-ibuprofen [extracellular space]

3. transport of D-Glucuronate 1-OH-midazolam-glucuronide
   1-OH-midazolam-glucuronide [extracellular space] -> 1-OH-midazolam-glucuronide [cytosol]
   Genes: 1154893.3.202_58.peg

4. beta-glucuronidase reaction product export 1-OH-midazolam
   1-OH-midazolam [cytosol] -> 1-OH-midazolam [extracellular space]

5. transport of D-Glucuronate 2-hydroxy-atorvastatin-acyl-glucuronide
   2-hydroxy-atorvastatin-acyl-glucuronide [extracellular space] -> 2-hydroxy-atorvastatin-acyl-glucuronide [cytosol]
   Genes: 1154893.3.202_58.peg

6. beta-glucuronidase reaction product export 2-hydroxy-atorvastatin-acid / ortho-hydroxy-atorvastatin acid
   2-hydroxy-atorvastatin-acid / ortho-hydroxy-atorvastatin acid [cytosol] -> 2-hydroxy-atorvastatin-acid / ortho-hydroxy-atorvastatin acid [extracellular space]

7. transport of D-Glucuronate 2-hydroxy-atorvastatin-lactone-glucuronide
   2-hydroxy-atorvastatin-lactone-glucuronide [extracellular space] -> 2-hydroxy-atorvastatin-lactone-glucuronide [cytosol]
   Genes: 1154893.3.202_58.peg

8. beta-glucuronidase reaction product export 2-hydroxy-atorvastatin-lactone / ortho-hydroxy-atorvastatin lactone
   2-hydroxy-atorvastatin-lactone / ortho-hydroxy-atorvastatin lactone [cytosol] -> 2-hydroxy-atorvastatin-lactone / ortho-hydroxy-atorvastatin lactone [extracellular space]

9. Transport of D-Glucuronate (in),2-hydroxy S-ibuprofen-glucuronide
   2-hydroxy S-ibuprofen-glucuronide [extracellular space] -> 2-hydroxy S-ibuprofen-glucuronide [cytosol]
   Genes: 1154893.3.202_58.peg

10. beta-glucuronidase reaction product export,2-hydroxy-S-ibuprofen
   2-hydroxy-S-ibuprofen [cytosol] -> 2-hydroxy-S-ibuprofen [extracellular space]

11. transport of D-Glucuronate 2-Hydroxy Carbamazepine Glucuronide
   2-Hydroxy Carbamazepine Glucuronide [extracellular space] -> 2-Hydroxy Carbamazepine Glucuronide [cytosol]
   Genes: 1154893.3.202_58.peg

12. beta-glucuronidase reaction product export 2-Hydroxycarbamazepine
   2-Hydroxycarbamazepine [cytosol] -> 2-Hydroxycarbamazepine [extracellular space]

13. transport of D-Glucuronate 2-Hydroxymetronidazole Glucuronide
   2-Hydroxymetronidazole Glucuronide [extracellular space] -> 2-Hydroxymetronidazole Glucuronide [cytosol]
   Genes: 1154893.3.202_58.peg

14. beta-glucuronidase reaction product export 2-Hydroxymetronidazole
   2-Hydroxymetronidazole [cytosol] -> 2-Hydroxymetronidazole [extracellular space]

15. Transport of D-Glucuronate (in),3-hydroxy S-ibuprofen-glucuronide
   3-hydroxy S-ibuprofen-glucuronide [extracellular space] -> 3-hydroxy S-ibuprofen-glucuronide [cytosol]
   Genes: 1154893.3.202_58.peg

16. beta-glucuronidase reaction product export,3-hydroxy S-ibuprofen
   3-hydroxy S-ibuprofen [cytosol] -> 3-hydroxy S-ibuprofen [extracellular space]

17. beta-glucuronidase reaction product export 3-methoxy-acetaminophen
   3-methoxy-acetaminophen [cytosol] -> 3-methoxy-acetaminophen [extracellular space]

18. transport of D-Glucuronate 3-Hydroxy Carbamazepine Glucuronide
   3-Hydroxy Carbamazepine Glucuronide [extracellular space] -> 3-Hydroxy Carbamazepine Glucuronide [cytosol]
   Genes: 1154893.3.202_58.peg

19. beta-glucuronidase reaction product export 3-Hydroxycarbamazepine
   3-Hydroxycarbamazepine [cytosol] -> 3-Hydroxycarbamazepine [extracellular space]

20. transport of D-Glucuronate 3-Hydroxydesloratadine Glucuronide
   3-Hydroxydesloratadine Glucuronide [extracellular space] -> 3-Hydroxydesloratadine Glucuronide [cytosol]
   Genes: 1154893.3.202_58.peg

21. beta-glucuronidase reaction product export 3-Hydroxydesloratadine
   3-Hydroxydesloratadine [cytosol] -> 3-Hydroxydesloratadine [extracellular space]

22. transport of D-Glucuronate 3-Hydroxy N-Desethylamiodarone Glucuronide (3-Hydroxy_MDEA_Glc) (M15)
   3-Hydroxy N-Desethylamiodarone Glucuronide (3-Hydroxy_MDEA_Glc) (M15) [extracellular space] -> 3-Hydroxy N-Desethylamiodarone Glucuronide (3-Hydroxy_MDEA_Glc) (M15) [cytosol]
   Genes: 1154893.3.202_58.peg

23. beta-glucuronidase reaction product export 3-Hydroxy N-Desethylamiodarone (3-Hydroxy_MDEA) (M8)
   3-Hydroxy N-Desethylamiodarone (3-Hydroxy_MDEA) (M8) [cytosol] -> 3-Hydroxy N-Desethylamiodarone (3-Hydroxy_MDEA) (M8) [extracellular space]

24. transport of D-Glucuronate 3-Hydroxymorphinan O-Glucuronide
   3-Hydroxymorphinan O-Glucuronide [extracellular space] -> 3-Hydroxymorphinan O-Glucuronide [cytosol]
   Genes: 1154893.3.202_58.peg

25. beta-glucuronidase reaction product export 3-Hydroxymorphinan
   3-Hydroxymorphinan [cytosol] -> 3-Hydroxymorphinan [extracellular space]

26. transport of D-Glucuronate 4-Dehydroxytempol 1-O-Glucuronide
   4-Dehydroxytempol 1-O-Glucuronide [extracellular space] -> 4-Dehydroxytempol 1-O-Glucuronide [cytosol]
   Genes: 1154893.3.202_58.peg

27. beta-glucuronidase reaction product export 4-Dehydroxytempol
   4-Dehydroxytempol [cytosol] -> 4-Dehydroxytempol [extracellular space]

28. transport of D-Glucuronate 4-OH-midazolam-glucuronide
   4-OH-midazolam-glucuronide [extracellular space] -> 4-OH-midazolam-glucuronide [cytosol]
   Genes: 1154893.3.202_58.peg

29. beta-glucuronidase reaction product export 4-OH-midazolam
   4-OH-midazolam [cytosol] -> 4-OH-midazolam [extracellular space]

30. transport of D-Glucuronate 4-Hydroxydiclofenac Glucuronide
   4-Hydroxydiclofenac Glucuronide [extracellular space] -> 4-Hydroxydiclofenac Glucuronide [cytosol]
   Genes: 1154893.3.202_58.peg

31. beta-glucuronidase reaction product export 4-Hydroxydiclofenac
   4-Hydroxydiclofenac [cytosol] -> 4-Hydroxydiclofenac [extracellular space]

32. transport of D-Glucuronate 4-Hydroxybenzyl Ketoprofen Glucuronide
   4-Hydroxybenzyl Ketoprofen Glucuronide [extracellular space] -> 4-Hydroxybenzyl Ketoprofen Glucuronide [cytosol]
   Genes: 1154893.3.202_58.peg

33. beta-glucuronidase reaction product export 4-Hydroxybenzyl Ketoprofen
   4-Hydroxybenzyl Ketoprofen [cytosol] -> 4-Hydroxybenzyl Ketoprofen [extracellular space]

34. transport of D-Glucuronate 4-Hydroxy Levamisole Glucuronide
   4-Hydroxy Levamisole Glucuronide [extracellular space] -> 4-Hydroxy Levamisole Glucuronide [cytosol]
   Genes: 1154893.3.202_58.peg

35. beta-glucuronidase reaction product export 4-Hydroxy Levamisole (M1)
   4-Hydroxy Levamisole (M1) [cytosol] -> 4-Hydroxy Levamisole (M1) [extracellular space]

36. transport of D-Glucuronate 4-Hydroxymethamphetamine Glucuronide
   4-Hydroxymethamphetamine Glucuronide [extracellular space] -> 4-Hydroxymethamphetamine Glucuronide [cytosol]
   Genes: 1154893.3.202_58.peg

37. beta-glucuronidase reaction product export 4-Hydroxymethamphetamine
   4-Hydroxymethamphetamine [cytosol] -> 4-Hydroxymethamphetamine [extracellular space]

38. transport of D-Glucuronate 4-Hydroxypropranolol Glucuronide
   4-Hydroxypropranolol Glucuronide [extracellular space] -> 4-Hydroxypropranolol Glucuronide [cytosol]
   Genes: 1154893.3.202_58.peg

39. beta-glucuronidase reaction product export 4-Hydroxypropanolol
   4-Hydroxypropanolol [cytosol] -> 4-Hydroxypropanolol [extracellular space]

40. transport of D-Glucuronate 4-Hydroxy Triazolam Glucuronide
   4-Hydroxy Triazolam Glucuronide [extracellular space] -> 4-Hydroxy Triazolam Glucuronide [cytosol]
   Genes: 1154893.3.202_58.peg

41. beta-glucuronidase reaction product export 4-Hydroxytriazolam
   4-Hydroxytriazolam [cytosol] -> 4-Hydroxytriazolam [extracellular space]

42. transport of D-Glucuronate 4-Hydroxyvoriconazole Glucuronide
   4-Hydroxyvoriconazole Glucuronide [extracellular space] -> 4-Hydroxyvoriconazole Glucuronide [cytosol]
   Genes: 1154893.3.202_58.peg

43. beta-glucuronidase reaction product export 4-Hydroxyvoriconazole
   4-Hydroxyvoriconazole [cytosol] -> 4-Hydroxyvoriconazole [extracellular space]

44. transport of D-Glucuronate 5-hydroxy-fluvastatin-glucuronide
   5-hydroxy-fluvastatin-glucuronide [extracellular space] -> 5-hydroxy-fluvastatin-glucuronide [cytosol]
   Genes: 1154893.3.202_58.peg

45. beta-glucuronidase reaction product export 5-hydroxy-fluvastatin
   5-hydroxy-fluvastatin [cytosol] -> 5-hydroxy-fluvastatin [extracellular space]

46. transport of D-Glucuronate 5-Hydroxy-Sulfapyridine-O-Glucuronide
   5-Hydroxy-Sulfapyridine-O-Glucuronide [extracellular space] -> 5-Hydroxy-Sulfapyridine-O-Glucuronide [cytosol]
   Genes: 1154893.3.202_58.peg

47. beta-glucuronidase reaction product export 5-Hydroxy-Sulfapyridine
   5-Hydroxy-Sulfapyridine [cytosol] -> 5-Hydroxy-Sulfapyridine [extracellular space]

48. transport of D-Glucuronate 6-beta-OH-gliclazide-glucuronide
   6-beta-OH-gliclazide-glucuronide [extracellular space] -> 6-beta-OH-gliclazide-glucuronide [cytosol]
   Genes: 1154893.3.202_58.peg

49. beta-glucuronidase reaction product export 6-beta-OH-gliclazide
   6-beta-OH-gliclazide [cytosol] -> 6-beta-OH-gliclazide [extracellular space]

50. transport of D-Glucuronate 6-hydroxy-fluvastatin-glucuronide
   6-hydroxy-fluvastatin-glucuronide [extracellular space] -> 6-hydroxy-fluvastatin-glucuronide [cytosol]
   Genes: 1154893.3.202_58.peg

51. beta-glucuronidase reaction product export 6-hydroxy-fluvastatin
   6-hydroxy-fluvastatin [cytosol] -> 6-hydroxy-fluvastatin [extracellular space]

52. Transport of D-Glucuronate (in),7-beta-OH-gliclazide-glucuronide
   7-beta-OH-gliclazide-glucuronide [extracellular space] -> 7-beta-OH-gliclazide-glucuronide [cytosol]
   Genes: 1154893.3.202_58.peg

53. beta-glucuronidase reaction product export,7-beta-OH-gliclazide
   7-beta-OH-gliclazide [cytosol] -> 7-beta-OH-gliclazide [extracellular space]

54. transport of D-Glucuronate 7-hydroxy-Efavirenz Glucuronide
   7-hydroxy-Efavirenz Glucuronide [extracellular space] -> 7-hydroxy-Efavirenz Glucuronide [cytosol]
   Genes: 1154893.3.202_58.peg

55. beta-glucuronidase reaction product export 7-hydroxy-Efavirenz
   7-hydroxy-Efavirenz [cytosol] -> 7-hydroxy-Efavirenz [extracellular space]

56. transport of D-Glucuronate 8 14-Dihydroxyefavirenz Glucuronide
   8,14-Dihydroxyefavirenz Glucuronide [extracellular space] -> 8,14-Dihydroxyefavirenz Glucuronide [cytosol]
   Genes: 1154893.3.202_58.peg

57. beta-glucuronidase reaction product export 8 14-Dihydroxyefavirenz
   8,14-Dihydroxyefavirenz [cytosol] -> 8,14-Dihydroxyefavirenz [extracellular space]

58. transport of D-Glucuronate 8-hydroxy-Efavirenz Glucuronide
   8-hydroxy-Efavirenz Glucuronide [extracellular space] -> 8-hydroxy-Efavirenz Glucuronide [cytosol]
   Genes: 1154893.3.202_58.peg

59. beta-glucuronidase reaction product export 8-hydroxy-Efavirenz
   8-hydroxy-Efavirenz [cytosol] -> 8-hydroxy-Efavirenz [extracellular space]

60. Acetaldehyde Reversible Transport
   Acetaldehyde [extracellular space] <-> Acetaldehyde [cytosol]

61. N-acetylglucosamine transport via proton symport irreversible
   N-acetyl-D-glucosamine [extracellular space] + H+ [extracellular space] -> N-acetyl-D-glucosamine [cytosol] + H+ [cytosol]

62. N-Acetyl-D-glucosamine transport via PEP:Pyr PTS, EC 2.7.1.69
   N-acetyl-D-glucosamine [extracellular space] + Phosphoenolpyruvate [cytosol] -> N-acetyl-D-glucosamine 6-phosphate(2-) [cytosol] + Pyruvate [cytosol]
   Genes: unknown genes and SAG0302_RS119665

63. transport of D-Glucuronate Acetaminophen glucuronide
   Acetaminophen glucuronide [extracellular space] -> Acetaminophen glucuronide [cytosol]
   Genes: 1154893.3.202_58.peg

64. transport of D-Glucuronate Acetaminophen Glucuronide
   Acetaminophen Glucuronide [extracellular space] -> Acetaminophen Glucuronide [cytosol]
   Genes: 1154893.3.202_58.peg

65. beta-glucuronidase reaction product export Acetaminophen
   acetaminophen/ paracetamol [cytosol] -> acetaminophen/ paracetamol [extracellular space]

66. N-acetylneuraminic acid uptake via ABC transporter
   N-acetylneuraminate [extracellular space] + ATP [cytosol] + H2O [cytosol] -> N-acetylneuraminate [cytosol] + ADP [cytosol] + H+ [cytosol] + phosphate [cytosol]

67. R acetoin diffusion
   (R)-Acetoin [extracellular space] <-> (R)-Acetoin [cytosol]

68. transport of D-Glucuronate Acetyl 4-Aminobenzoylglycine Glucuronide
   Acetyl 4-Aminobenzoylglycine Glucuronide [extracellular space] -> Acetyl 4-Aminobenzoylglycine Glucuronide [cytosol]
   Genes: 1154893.3.202_58.peg

69. beta-glucuronidase reaction product export Acetyl 4-Aminobenzoylglycine
   Acetyl 4-Aminobenzoylglycine [cytosol] -> Acetyl 4-Aminobenzoylglycine [extracellular space]

70. acetate transporter
   Acetate [extracellular space] <-> Acetate [cytosol]

71. Adenosylcobalamin transport via ABC system
   Adenosylcobalamin [extracellular space] + ATP [cytosol] + H2O [cytosol] -> Adenosylcobalamin [cytosol] + ADP [cytosol] + H+ [cytosol] + phosphate [cytosol]
   Genes: 1154893.3.263_58.peg

72. L-alanyl-L-aspartate transport via ABC system
   L-alanyl-L-aspartate [extracellular space] + ATP [cytosol] + H2O [cytosol] -> ADP [cytosol] + L-alanyl-L-aspartate [cytosol] + H+ [cytosol] + phosphate [cytosol]
   Genes: SAG0302_RS115710 or (SAG0302_RS115700 or SAG0302_RS113925) or (SAG0302_RS113920 or SAG0302_RS115705) or (SAG0302_RS112525 or SAG0302_RS115690)

73. L-alanyl-L-glutamine transport via ABC system
   L-alanyl-L-glutamine [extracellular space] + ATP [cytosol] + H2O [cytosol] -> ADP [cytosol] + L-alanyl-L-glutamine [cytosol] + H+ [cytosol] + phosphate [cytosol]
   Genes: SAG0302_RS115710 or (SAG0302_RS115700 or SAG0302_RS113925) or (SAG0302_RS115705 or SAG0302_RS113920) or (SAG0302_RS112525 or SAG0302_RS115690)

74. L-alanyl-L-glutamate transport via ABC system
   L-alanyl-L-glutamate [extracellular space] + ATP [cytosol] + H2O [cytosol] -> ADP [cytosol] + L-alanyl-L-glutamate [cytosol] + H+ [cytosol] + phosphate [cytosol]
   Genes: SAG0302_RS115710 or (SAG0302_RS113925 or SAG0302_RS115700) or (SAG0302_RS115705 or SAG0302_RS113920) or (SAG0302_RS115690 or SAG0302_RS112525)

75. L-alanylglycine transport via ABC system
   L-alanylglycine [extracellular space] + ATP [cytosol] + H2O [cytosol] -> ADP [cytosol] + L-alanylglycine [cytosol] + H+ [cytosol] + phosphate [cytosol]
   Genes: SAG0302_RS115710 or (SAG0302_RS113925 or SAG0302_RS115700) or (SAG0302_RS113920 or SAG0302_RS115705) or (SAG0302_RS112525 or SAG0302_RS115690)

76. L-alanyl-L-histidine transport via ABC system
   L-alanyl-L-histidine [extracellular space] + ATP [cytosol] + H2O [cytosol] -> ADP [cytosol] + L-alanyl-L-histidine [cytosol] + H+ [cytosol] + phosphate [cytosol]
   Genes: SAG0302_RS115710 or (SAG0302_RS115700 or SAG0302_RS113925) or (SAG0302_RS113920 or SAG0302_RS115705) or (SAG0302_RS112525 or SAG0302_RS115690)

77. L-alanyl-L-leucine transport via ABC system
   L-alanyl-L-leucine [extracellular space] + ATP [cytosol] + H2O [cytosol] -> ADP [cytosol] + L-alanyl-L-leucine [cytosol] + H+ [cytosol] + phosphate [cytosol]
   Genes: SAG0302_RS115710 or (SAG0302_RS113925 or SAG0302_RS115700) or (SAG0302_RS113920 or SAG0302_RS115705) or (SAG0302_RS112525 or SAG0302_RS115690)

78. L-alanyl-L-threonine transport via ABC system
   L-alanyl-L-threonine [extracellular space] + ATP [cytosol] + H2O [cytosol] -> ADP [cytosol] + L-alanyl-L-threonine [cytosol] + H+ [cytosol] + phosphate [cytosol]
   Genes: SAG0302_RS115710 or (SAG0302_RS113925 or SAG0302_RS115700) or (SAG0302_RS115705 or SAG0302_RS113920) or (SAG0302_RS112525 or SAG0302_RS115690)

79. L-Alanine Reversible Transport via Proton Symport
   L-alanine [extracellular space] + H+ [extracellular space] <-> L-alanine [cytosol] + H+ [cytosol]

80. transport of D-Glucuronate 4-Hydroxyalprazolam Glucuronide
   4-Hydroxyalprazolam Glucuronide [extracellular space] -> 4-Hydroxyalprazolam Glucuronide [cytosol]
   Genes: 1154893.3.202_58.peg

81. beta-glucuronidase reaction product export 4-Hydroxyalprazolam
   4-Hydroxyalprazolam [cytosol] -> 4-Hydroxyalprazolam [extracellular space]

82. transport of D-Glucuronate Alpha-Hydroxyalprazolam Glucuronide
   Alpha-Hydroxyalprazolam Glucuronide [extracellular space] -> Alpha-Hydroxyalprazolam Glucuronide [cytosol]
   Genes: 1154893.3.202_58.peg

83. beta-glucuronidase reaction product export Alpha-Hydroxyalprazolam
   Alpha-Hydroxyalprazolam [cytosol] -> Alpha-Hydroxyalprazolam [extracellular space]

84. transport of D-Glucuronate Desmethylalfentanil Glucuronide (AM14 Glucuronide)
   Desmethylalfentanil Glucuronide (AM14 Glucuronide) [extracellular space] -> Desmethylalfentanil Glucuronide (AM14 Glucuronide) [cytosol]
   Genes: 1154893.3.202_58.peg

85. beta-glucuronidase reaction product export Desmethylalfentanil (AM14)
   Desmethylalfentanil (AM14) [cytosol] -> Desmethylalfentanil (AM14) [extracellular space]

86. beta-glucuronidase reaction product export AM1c (cyclosporine)
   AM1c (cyclosporine) [cytosol] -> AM1c (cyclosporine) [extracellular space]

87. transport of D-Glucuronate AM1c-glucuronide (cyclosporine)
   AM1c-glucuronide (cyclosporine) [extracellular space] -> AM1c-glucuronide (cyclosporine) [cytosol]
   Genes: 1154893.3.202_58.peg

88. transport of D-Glucuronate N-(4-Hydroxyphenyl)Propanamide Glucuronide (AM5 Glucuronide)
   N-(4-Hydroxyphenyl)Propanamide Glucuronide (AM5 Glucuronide) [extracellular space] -> N-(4-Hydroxyphenyl)Propanamide Glucuronide (AM5 Glucuronide) [cytosol]
   Genes: 1154893.3.202_58.peg

89. beta-glucuronidase reaction product export N-(4-Hydroxyphenyl)Propanamide (AM5)
   N-(4-Hydroxyphenyl)Propanamide (AM5) [cytosol] -> N-(4-Hydroxyphenyl)Propanamide (AM5) [extracellular space]

90. transport of D-Glucuronate Desmethylnoralfentanil Glucuronide (AM6 Glucuronide)
   Desmethylnoralfentanil Glucuronide (AM6 Glucuronide) [extracellular space] -> Desmethylnoralfentanil Glucuronide (AM6 Glucuronide) [cytosol]
   Genes: 1154893.3.202_58.peg

91. beta-glucuronidase reaction product export Desmethylnoralfentanil (AM6)
   Desmethylnoralfentanil (AM6) [cytosol] -> Desmethylnoralfentanil (AM6) [extracellular space]

92. transport of D-Glucuronate Carboxylamiodarone Glucuronide (M19)
   Carboxylamiodarone Glucuronide (M19) [extracellular space] -> Carboxylamiodarone Glucuronide (M19) [cytosol]
   Genes: 1154893.3.202_58.peg

93. beta-glucuronidase reaction product export Carboxylamiodarone (M12)
   Carboxylamiodarone (M12) [cytosol] -> Carboxylamiodarone (M12) [extracellular space]

94. transport of D-Glucuronate Amiodarone Glucuronide (M16)
   Amiodarone Glucuronide (M16) [extracellular space] -> Amiodarone Glucuronide (M16) [cytosol]
   Genes: 1154893.3.202_58.peg

95. beta-glucuronidase reaction product export Amiodarone
   Amiodarone [cytosol] -> Amiodarone [extracellular space]

96. transport of D-Glucuronate Amantadine M6 Glucuronide
   Amantadine M6 Glucuronide [extracellular space] -> Amantadine M6 Glucuronide [cytosol]
   Genes: 1154893.3.202_58.peg

97. beta-glucuronidase reaction product export Oxidation Product Of M3 M6
   Oxidation Product Of M3 M6 [cytosol] -> Oxidation Product Of M3 M6 [extracellular space]

98. transport of D-Glucuronate 4-Aminobenzoylglycine Glucuronide
   4-Aminobenzoylglycine Glucuronide [extracellular space] -> 4-Aminobenzoylglycine Glucuronide [cytosol]
   Genes: 1154893.3.202_58.peg

99. beta-glucuronidase reaction product export 4-Aminobenzoylglycine
   4-Aminobenzoylglycine [cytosol] -> 4-Aminobenzoylglycine [extracellular space]

100. arbutin transport via PEP:Pyr PTS
   Arbutin [extracellular space] + Phosphoenolpyruvate [cytosol] -> Arbutin 6-phosphate [cytosol] + Pyruvate [cytosol]
   Genes: SAG0302_RS119665 and (SAG0302_RS119820 or SAG0302_RS118080) and (SAG0302_RS118080 or SAG0302_RS119820) and unknown gene and (SAG0302_RS119820 or SAG0302_RS118080)

101. L-arabinose transport via ABC system, EC 3.6.3.17
   L-arabinose [extracellular space] + ATP [cytosol] + H2O [cytosol] -> ADP [cytosol] + L-arabinose [cytosol] + H+ [cytosol] + phosphate [cytosol]
   Genes: SAG0302_RS116040

102. L-arginine transport via ABC system, EC 3.6.3.21
   L-arginine [extracellular space] + ATP [cytosol] + H2O [cytosol] -> ADP [cytosol] + L-arginine [cytosol] + H+ [cytosol] + phosphate [cytosol]
   Genes: 1154893.3.1176_30.peg

103. Y+Lat2 Utilized Transport
   L-arginine [extracellular space] + Ornithine [cytosol] <-> L-arginine [cytosol] + Ornithine [extracellular space]
   Genes: 1154893.3.874.peg or 1154893.3.937.peg

104. L arginine transport in via proton symport
   L-arginine [extracellular space] + H+ [extracellular space] -> L-arginine [cytosol] + H+ [cytosol]

105. arsenobetaine transport in via ABC system
   Arsenobetaine [extracellular space] + ATP [cytosol] + H2O [cytosol] -> ADP [cytosol] + Arsenobetaine [cytosol] + H+ [cytosol] + phosphate [cytosol]
   Genes: SAG0302_RS115270 and SAG0302_RS115275 and SAG0302_RS115270

106. arsenobetaine transport in via proton symport
   Arsenobetaine [extracellular space] + H+ [extracellular space] <-> Arsenobetaine [cytosol] + H+ [cytosol]
   Genes: SAG0302_RS111820

107. L-asparagine reversible transport via proton symport
   L-asparagine [extracellular space] + H+ [extracellular space] <-> L-asparagine [cytosol] + H+ [cytosol]

108. L-aspartate reversible transport via proton symport
   L-aspartate [extracellular space] + H+ [extracellular space] <-> L-aspartate [cytosol] + H+ [cytosol]

109. beta-glucuronidase reaction product export atorvastatin-acid
   atorvastatin-acid [cytosol] -> atorvastatin-acid [extracellular space]

110. transport of D-Glucuronate atorvastatin-acyl-glucuronide / G2
   atorvastatin-acyl-glucuronide / G2 [extracellular space] -> atorvastatin-acyl-glucuronide / G2 [cytosol]
   Genes: 1154893.3.202_58.peg

111. transport of D-Glucuronate atorvastatin-ether-glucuronide -G1
   atorvastatin-ether-glucuronide -G1 [extracellular space] -> atorvastatin-ether-glucuronide -G1 [cytosol]
   Genes: 1154893.3.202_58.peg

112. transport of D-Glucuronate atorvastatin-lactone-ether-glucuronide / G3
   atorvastatin-lactone-ether-glucuronide / G3 [extracellular space] -> atorvastatin-lactone-ether-glucuronide / G3 [cytosol]
   Genes: 1154893.3.202_58.peg

113. beta-glucuronidase reaction product export atorvastatin-lactone
   atorvastatin-lactone [cytosol] -> atorvastatin-lactone [extracellular space]

114. transport of D-Glucuronate Bis-(P-Hydroxy-Phenyl)-Pyridyl-2-Methane Glucuronide
   Bis-(P-Hydroxy-Phenyl)-Pyridyl-2-Methane Glucuronide [extracellular space] -> Bis-(P-Hydroxy-Phenyl)-Pyridyl-2-Methane Glucuronide [cytosol]
   Genes: 1154893.3.202_58.peg

115. beta-glucuronidase reaction product export (Bis-(P-Hydroxyphenyl)-Pyridyl-2-Methane
   (Bis-(P-Hydroxyphenyl)-Pyridyl-2-Methane [cytosol] -> (Bis-(P-Hydroxyphenyl)-Pyridyl-2-Methane [extracellular space]

116. beta-glucuronidase reaction product export BILR 355
   BILR 355 [cytosol] -> BILR 355 [extracellular space]

117. transport of D-Glucuronate BILR M10
   BILR M10 [extracellular space] -> BILR M10 [cytosol]
   Genes: 1154893.3.202_58.peg

118. transport of D-Glucuronate BILR M12
   BILR M12 [extracellular space] -> BILR M12 [cytosol]
   Genes: 1154893.3.202_58.peg

119. beta-glucuronidase reaction product export BILR M14
   BILR M14 [cytosol] -> BILR M14 [extracellular space]

120. transport of D-Glucuronate BILR M15
   BILR M15 [extracellular space] -> BILR M15 [cytosol]
   Genes: 1154893.3.202_58.peg

121. transport of D-Glucuronate BILR M16
   BILR M16 [extracellular space] -> BILR M16 [cytosol]
   Genes: 1154893.3.202_58.peg

122. beta-glucuronidase reaction product export BILR M7
   BILR M7 [cytosol] -> BILR M7 [extracellular space]

123. transport of D-Glucuronate Bosentan Glucuronide
   Bosentan Glucuronide [extracellular space] -> Bosentan Glucuronide [cytosol]
   Genes: 1154893.3.202_58.peg

124. beta-glucuronidase reaction product export Bosentan
   Bosentan [cytosol] -> Bosentan [extracellular space]

125. Biotin transport via ABC system
   ATP [cytosol] + Biotin [extracellular space] + H2O [cytosol] -> ADP [cytosol] + Biotin [cytosol] + H+ [cytosol] + phosphate [cytosol]
   Genes: 1154893.3.783_16.peg

126. transport of D-Glucuronate Benzoic acid glucuronide
   Benzoic Acid Glucuronide [extracellular space] -> Benzoic Acid Glucuronide [cytosol]
   Genes: 1154893.3.202_58.peg

127. beta-glucuronidase reaction product export Benzoate
   benzoate [cytosol] -> benzoate [extracellular space]

128. Transport of D-Glucuronate (in),S-carboxy ibuprofen glucuronide
   S-carboxy ibuprofen glucuronide [extracellular space] -> S-carboxy ibuprofen glucuronide [cytosol]
   Genes: 1154893.3.202_58.peg

129. beta-glucuronidase reaction product export,S-carboxy ibuprofen
   S-carboxy ibuprofen [cytosol] -> S-carboxy ibuprofen [extracellular space]

130. Calcium transport via proton antiport, irreversible
   calcium(2+) [extracellular space] + H+ [cytosol] -> calcium(2+) [cytosol] + H+ [extracellular space]

131. transport of D-Glucuronate Carbamazepine Glucuronide
   Carbamazepine Glucuronide [extracellular space] -> Carbamazepine Glucuronide [cytosol]
   Genes: 1154893.3.202_58.peg

132. beta-glucuronidase reaction product export Carbamazepine
   Carbamazepine [cytosol] -> Carbamazepine [extracellular space]

133. transport of D-Glucuronate CD6168 Glucuronide
   CD6168 Glucuronide [extracellular space] -> CD6168 Glucuronide [cytosol]
   Genes: 1154893.3.202_58.peg

134. beta-glucuronidase reaction product export CD6168
   CD6168 [cytosol] -> CD6168 [extracellular space]

135. cellobiose transport via PEPPyr PTS
   cellobiose [extracellular space] + Phosphoenolpyruvate [cytosol] -> 6-Phospho-beta-D-glucosyl-(1,4)-D-glucose [cytosol] + Pyruvate [cytosol]
   Genes: (unknown gene and SAG0302_RS117860) or SAG0302_RS117855

136. L-cysteinylglycine transport via ABC system
   ATP [cytosol] + L-cysteinylglycine [extracellular space] + H2O [cytosol] -> ADP [cytosol] + L-cysteinylglycine [cytosol] + H+ [cytosol] + phosphate [cytosol]
   Genes: SAG0302_RS115710 or (SAG0302_RS115700 or SAG0302_RS113925) or (SAG0302_RS113920 or SAG0302_RS115705) or (SAG0302_RS115690 or SAG0302_RS112525)

137. transport of D-Glucuronate Chloramphenicol 3-Glucuronide
   Chloramphenicol 3-Glucuronide [extracellular space] -> Chloramphenicol 3-Glucuronide [cytosol]
   Genes: 1154893.3.202_58.peg

138. choline transport via ABC system
   ATP [cytosol] + Choline [extracellular space] + H2O [cytosol] -> ADP [cytosol] + Choline [cytosol] + H+ [cytosol] + phosphate [cytosol]
   Genes: SAG0302_RS118650 and SAG0302_RS118665 and SAG0302_RS118655 and SAG0302_RS118660

139. Choline ABC transport
   ATP [cytosol] + Choline sulfate [extracellular space] + H2O [cytosol] -> ADP [cytosol] + Choline sulfate [cytosol] + H+ [cytosol] + phosphate [cytosol]
   Genes: SAG0302_RS118650 and SAG0302_RS118665 and SAG0302_RS118655 and SAG0302_RS118660

140. transport of D-Glucuronate Carboxycelecoxib Glucuronide
   Carboxycelecoxib Glucuronide [extracellular space] -> Carboxycelecoxib Glucuronide [cytosol]
   Genes: 1154893.3.202_58.peg

141. beta-glucuronidase reaction product export Carboxycelecoxib
   Carboxycelecoxib [cytosol] -> Carboxycelecoxib [extracellular space]

142. transport of D-Glucuronate Celecoxib Glucuronide
   Celecoxib Glucuronide [extracellular space] -> Celecoxib Glucuronide [cytosol]
   Genes: 1154893.3.202_58.peg

143. beta-glucuronidase reaction product export Celecoxib
   Celecoxib [cytosol] -> Celecoxib [extracellular space]

144. beta-glucuronidase reaction product export Clopidogrel Carboxylic Acid
   Clopidogrel Carboxylic Acid [cytosol] -> Clopidogrel Carboxylic Acid [extracellular space]

145. transport of D-Glucuronate Clopidogrel Acyl-Beta-D-Glucuronide
   Clopidogrel Acyl-Beta-D-Glucuronide [extracellular space] -> Clopidogrel Acyl-Beta-D-Glucuronide [cytosol]
   Genes: 1154893.3.202_58.peg

146. CO2 Transporter via Diffusion
   CO2 [extracellular space] <-> CO2 [cytosol]

147. cobalt transport in/out via permease (no H+)
   Co2+ [cytosol] <-> Co2+ [extracellular space]
   Genes: SAG0302_RS114775 or SAG0302_RS119410 or SAG0302_RS117630

148. L-carnitine transport via ABC system
   ATP [cytosol] + L-Carnitine [extracellular space] + H2O [cytosol] -> ADP [cytosol] + L-Carnitine [cytosol] + H+ [cytosol] + phosphate [cytosol]
   Genes: SAG0302_RS118665 and SAG0302_RS118650 and SAG0302_RS118660 and SAG0302_RS118655

149. beta-glucuronidase reaction product export cerivastatin-M1
   cerivastatin-M1 [cytosol] -> cerivastatin-M1 [extracellular space]

150. beta-glucuronidase reaction product export cerivastatin-M23
   cerivastatin-M23 [cytosol] -> cerivastatin-M23 [extracellular space]

151. Crotono-betaine ABC transport
   ATP [cytosol] + crotonobetaine [extracellular space] + H2O [cytosol] -> ADP [cytosol] + crotonobetaine [cytosol] + H+ [cytosol] + phosphate [cytosol]
   Genes: SAG0302_RS115275 and SAG0302_RS115270 and SAG0302_RS115270

152. transport of D-Glucuronate cerivastatin-M1-glucuronide
   cerivastatin-M1-glucuronide [extracellular space] -> cerivastatin-M1-glucuronide [cytosol]
   Genes: 1154893.3.202_58.peg

153. transport of D-Glucuronate cerivastatin-M23-glucuronide
   cerivastatin-M23-glucuronide [extracellular space] -> cerivastatin-M23-glucuronide [cytosol]
   Genes: 1154893.3.202_58.peg

154. L-cysteine transport via ABC system, EC 3.6.3.21
   ATP [cytosol] + L-cysteine [extracellular space] + H2O [cytosol] -> ADP [cytosol] + L-cysteine [cytosol] + H+ [cytosol] + phosphate [cytosol]
   Genes: 1154893.3.1415_19.peg or 1154893.3.679_19.peg or 1154893.3.680_20.peg

155. transport of D-Glucuronate Deaminated Amiodarone Glucuronide (M14)
   Deaminated Amiodarone Glucuronide (M14) [extracellular space] -> Deaminated Amiodarone Glucuronide (M14) [cytosol]
   Genes: 1154893.3.202_58.peg

156. beta-glucuronidase reaction product export Deaminated Amiodarone (M5)
   Deaminated Amiodarone (M5) [cytosol] -> Deaminated Amiodarone (M5) [extracellular space]

157. diacetyl transport out via proton antiport
   Diacetyl [cytosol] + H+ [extracellular space] -> Diacetyl [extracellular space] + H+ [cytosol]

158. M-diaminopimelic acid ABC transport
   meso-2,6-Diaminoheptanedioate [extracellular space] + ATP [cytosol] + H2O [cytosol] -> meso-2,6-Diaminoheptanedioate [cytosol] + ADP [cytosol] + H+ [cytosol] + phosphate [cytosol]

159. transport of D-Glucuronate Diclofenac Acyl Glucuronide
   Diclofenac Acyl Glucuronide [extracellular space] -> Diclofenac Acyl Glucuronide [cytosol]
   Genes: 1154893.3.202_58.peg

160. beta-glucuronidase reaction product export Diclofenac
   Diclofenac [cytosol] -> Diclofenac [extracellular space]

Subsystem: Transport, extracellular